A KEGG organism pathway
Organism: Pseudomonas sp. VLB120 (Prokaryotes > Bacteria > other Gammaproteobacteria > Pseudomonas)
Derived from the reference map by orthology, which does not show that the pathway is active here.
Only part of this genome's gene assignments is listed here.

Reaction sequence 1 (genes listed for only part of it)
(1) Sulfur-carrier protein => Adenylyl-[sulfur-carrier protein]. Reaction R07459.
(2) Adenylyl-[sulfur-carrier protein] => Thiocarboxy-[sulfur-carrier protein]. [Enzyme]-S-sulfanylcysteine + Adenylyl-[sulfur-carrier protein] + Reduced acceptor <=> AMP + Thiocarboxy-[sulfur-carrier protein] + [Enzyme]-cysteine + Acceptor (R07461, EC 2.8.1.4). Catalysed by tRNA uracil 4-sulfurtransferase: PVLB_01940.
(3) New starting compound: Glycine => Iminoglycine. Glycine + Oxygen <=> Iminoglycine + Hydrogen peroxide (R07463, EC 1.4.3.19). Catalysed by glycine oxidase: PVLB_21950.
(4) 1-Deoxy-D-xylulose 5-phosphate + Iminoglycine + Thiocarboxy-[sulfur-carrier protein] => 2-[(2R,5Z)-2-Carboxy-4-methylthiazol-5(2H)-ylidene]ethyl phosphate. 1-Deoxy-D-xylulose 5-phosphate + Iminoglycine + Thiocarboxy-[sulfur-carrier protein] <=> 2-[(2R,5Z)-2-Carboxy-4-methylthiazol-5(2H)-ylidene]ethyl phosphate + Sulfur-carrier protein + 2 H2O (R10247, EC 2.8.1.10). Catalysed by thiazole synthase: thiG (PVLB_01550).
(5) 2-[(2R,5Z)-2-Carboxy-4-methylthiazol-5(2H)-ylidene]ethyl phosphate => 2-(2-Carboxy-4-methylthiazol-5-yl)ethyl phosphate. Reaction R09977.
(6) New starting compound: Aminoimidazole ribotide => 4-Amino-2-methyl-5-(phosphooxymethyl)pyrimidine. Aminoimidazole ribotide + S-Adenosyl-L-methionine <=> 4-Amino-2-methyl-5-(phosphooxymethyl)pyrimidine + 5'-Deoxyadenosine + L-Methionine + Formate + CO (R03472, EC 4.1.99.17). Catalysed by phosphomethylpyrimidine synthase: PVLB_02575.
(7) 4-Amino-2-methyl-5-(phosphooxymethyl)pyrimidine => 4-Amino-5-hydroxymethyl-2-methylpyrimidine diphosphate. ATP + 4-Amino-2-methyl-5-(phosphooxymethyl)pyrimidine <=> ADP + 4-Amino-5-hydroxymethyl-2-methylpyrimidine diphosphate (R04509, EC 2.7.4.7). Catalysed by hydroxymethylpyrimidine/phosphomethylpyrimidine kinase: PVLB_03200.
(8) 4-Amino-5-hydroxymethyl-2-methylpyrimidine diphosphate + 2-(2-Carboxy-4-methylthiazol-5-yl)ethyl phosphate => Thiamin monophosphate. 4-Amino-5-hydroxymethyl-2-methylpyrimidine diphosphate + 2-(2-Carboxy-4-methylthiazol-5-yl)ethyl phosphate <=> Thiamin monophosphate + Diphosphate + CO2 (R10712, EC 2.5.1.3). Catalysed by thiamine-phosphate pyrophosphorylase: thiE (PVLB_03195).
(9) Thiamin monophosphate => Thiamin diphosphate. ATP + Thiamin monophosphate <=> ADP + Thiamin diphosphate (R00617, EC 2.7.4.16). Catalysed by thiamine-monophosphate kinase: PVLB_22610.

Reaction sequence 2 (genes listed for only part of it)
(1) 5-(2-Hydroxyethyl)-4-methylthiazole => 4-Methyl-5-(2-phosphooxyethyl)thiazole. Reaction R04448.
(2) New starting compound: 4-Amino-5-hydroxymethyl-2-methylpyrimidine => 4-Amino-2-methyl-5-(phosphooxymethyl)pyrimidine. ATP + 4-Amino-5-hydroxymethyl-2-methylpyrimidine <=> ADP + 4-Amino-2-methyl-5-(phosphooxymethyl)pyrimidine (R03471, EC 2.7.1.49). Catalysed by hydroxymethylpyrimidine/phosphomethylpyrimidine kinase: PVLB_03200.
(3) 4-Amino-2-methyl-5-(phosphooxymethyl)pyrimidine => 4-Amino-5-hydroxymethyl-2-methylpyrimidine diphosphate. Reaction R04509 (PVLB_03200), as in step 7 of reaction sequence 1.
(4) 4-Amino-5-hydroxymethyl-2-methylpyrimidine diphosphate + 4-Methyl-5-(2-phosphooxyethyl)thiazole => Thiamin monophosphate. 4-Amino-5-hydroxymethyl-2-methylpyrimidine diphosphate + 4-Methyl-5-(2-phosphooxyethyl)thiazole <=> Diphosphate + Thiamin monophosphate (R03223, EC 2.5.1.3). Catalysed by thiamine-phosphate pyrophosphorylase: thiE.

Further reactions
- Thiamin monophosphate => Thiamine. Thiamin monophosphate + H2O <=> Thiamine + Orthophosphate (R02135, EC 3.1.3.100). Catalysed by ribosome biogenesis GTPase / thiamine phosphate phosphatase: PVLB_02680.
- Thiamin diphosphate => Thiamin monophosphate. Thiamin diphosphate + H2O <=> Thiamin monophosphate + Orthophosphate (R00615, EC 3.6.1.-). Catalysed by ribosome biogenesis GTPase / thiamine phosphate phosphatase: PVLB_02680.
- Thiamin diphosphate => Thiamin triphosphate. Thiamin diphosphate + ADP <=> Thiamin triphosphate + AMP (R11319, EC 2.7.4.3). Catalysed by adenylate kinase: adk (PVLB_19625).
- Thiamine => 4-Amino-5-hydroxymethyl-2-methylpyrimidine + 5-(2-Hydroxyethyl)-4-methylthiazole. Thiamine + H2O <=> 4-Amino-5-hydroxymethyl-2-methylpyrimidine + 5-(2-Hydroxyethyl)-4-methylthiazole + H+ (R02133, EC 3.5.99.2). Catalysed by thiaminase (transcriptional activator TenA): PVLB_15380, PVLB_15385.
- 4-Amino-5-aminomethyl-2-methylpyrimidine => 4-Amino-5-hydroxymethyl-2-methylpyrimidine. 4-Amino-5-aminomethyl-2-methylpyrimidine + H2O <=> 4-Amino-5-hydroxymethyl-2-methylpyrimidine + Ammonia (R09993, EC 3.5.99.2). Catalysed by thiaminase (transcriptional activator TenA): PVLB_15380, PVLB_15385.
- D-Glyceraldehyde 3-phosphate + Pyruvate => 1-Deoxy-D-xylulose 5-phosphate. Pyruvate + D-Glyceraldehyde 3-phosphate <=> 1-Deoxy-D-xylulose 5-phosphate + CO2 (R05636, EC 2.2.1.7). Catalysed by 1-deoxy-D-xylulose-5-phosphate synthase: PVLB_22580.
- [Enzyme]-cysteine + L-Cysteine => [Enzyme]-S-sulfanylcysteine. [Enzyme]-cysteine + L-Cysteine <=> [Enzyme]-S-sulfanylcysteine + L-Alanine (R07460, EC 2.8.1.7). Catalysed by cysteine desulfurase: PVLB_10065, PVLB_20725.

The pathway described above: Thiamine metabolism - Pseudomonas sp. VLB120
KEGG pathway psv00730
Class: Metabolism > Metabolism of cofactors and vitamins
